Exchange/demand reaction in Enterococcus faecium EnGen0319
Subsystem of AGORA2 Enterococcus faecium EnGen0319, a genome-scale metabolic model of Enterococcus faecium EnGen0319, version 2.01. It holds 166 reactions and 137 genes.

1. Demand for ATP, Cytosolic (DM_atp_c_)
   ATP + H2O => ADP + H+ + phosphate  (cytosol)

2. DNA replication (dreplication)
   => DNA replication  (cytosol)
   Genes: UKK_RS18135 and (UKK_RS09440 or UKK_RS15915) and (UKK_RS15595 or UKK_RS08655) and UKK_RS07470 and UKK_RS17635 and UKK_RS04050 and unknown gene and UKK_RS18305 and (WP_002305297.1 or UKK_RS18375) and UKK_RS04055 and UKK_RS18130 and (UKK_RS16160 or UKK_RS08760) and UKK_RS04555 and (UKK_RS18180 or WP_002288411.1) and (UKK_RS15910 or UKK_RS06235) and (WP_002303652.1 or UKK_RS04070) and (UKK_RS18415 or dnaG) and (UKK_RS04065 or gyrB) and UKK_RS13580 and UKK_RS18370 and (UKK_RS11820 or UKK_RS04080 or UKK_RS09050 or WP_002321302.1 or ssb or WP_002305808.1 or WP_002301801.1 or UKK_RS09045) and unknown gene and UKK_RS07495

3. Protein biosynthesis (pbiosynthesis)
   => Protein biosynthesis  (cytosol)
   Genes: UKK_RS04325 and UKK_RS04445 and (UKK_RS13590 or WP_002287372.1) and UKK_RS04370 and UKK_RS03975 and UKK_RS07805 and (UKK_RS08680 or UKK_RS13010) and UKK_RS15135 and UKK_RS04410 and UKK_RS04350 and UKK_RS04435 and UKK_RS04360 and UKK_RS04825 and UKK_RS15550 and UKK_RS10625 and (UKK_RS10800 or UKK_RS13020 or UKK_RS15400) and UKK_RS10620 and UKK_RS04335 and UKK_RS04355 and UKK_RS04405 and UKK_RS15925 and UKK_RS04075 and UKK_RS04495 and UKK_RS04300 and UKK_RS17630 and UKK_RS17190 and UKK_RS15920 and UKK_RS04085 and UKK_RS13725 and UKK_RS04400 and UKK_RS10845 and UKK_RS04415 and UKK_RS04440 and UKK_RS15525 and UKK_RS15110 and UKK_RS04455 and UKK_RS14890 and UKK_RS04320 and UKK_RS12100 and UKK_RS17460 and UKK_RS04295 and UKK_RS04365 and UKK_RS05140 and UKK_RS10840 and UKK_RS15930 and UKK_RS13405 and UKK_RS12745 and UKK_RS08830 and UKK_RS05965 and UKK_RS08620 and UKK_RS07410 and UKK_RS11465 and UKK_RS14695 and UKK_RS12750 and UKK_RS14700 and UKK_RS05135 and UKK_RS04345 and UKK_RS04340 and (UKK_RS04955 or UKK_RS13005 or UKK_RS04385) and UKK_RS04380 and UKK_RS04095 and UKK_RS04045 and (UKK_RS13700 or tilS) and UKK_RS04315 and UKK_RS07615 and UKK_RS04330 and UKK_RS04390 and UKK_RS13415 and UKK_RS14650 and UKK_RS10850 and unknown gene and UKK_RS07625 and UKK_RS04675 and UKK_RS04395 and UKK_RS04375 and UKK_RS17465 and UKK_RS17470

4. RNA transcription (rtranscription)
   => RNA transcription  (cytosol)
   Genes: unknown gene and UKK_RS12665 and (rnc or E6A31_RS12735 or UKK_RS04550) and (UKK_RS04040 or rnpA) and UKK_RS18275 and UKK_RS04450 and UKK_RS11015 and UKK_RS11010 and (rpoD or UKK_RS18410) and UKK_RS15130 and unknown gene and (UKK_RS09800 or UKK_RS12660 or UKK_RS10020) and UKK_RS15605

Boundary reactions, cytosol, leaves the system: 2-(Hydroxymethyl)phenol; 4-Hydroxy-benzyl alcohol; 5-deoxyribose; Hydroquinone; Sodium; teichuronic acid (GlcA + GalNac, 45 repeating unit).

Boundary reactions, cytosol, both ways: 4,5-dihydroxy-2,3-pentanedione; Produced biomass; Peptidoglycan polymer (n-1 subunits).

Boundary reactions, extracellular space, both ways: 1,2-Diacyl-sn-glycerol (dioctadecanoyl, n-C18:0); 1,5-Diaminopentane; 2-Oxobutanoate; L-dopa; 4-Aminobutanoate; 4-Amino-5-hydroxymethyl-2-methylpyrimidine; 7-Aminoclonazepam; chenodeoxycholate; Acetate; Acetaldehyde; N-acetyl-D-glucosamine; (R)-Acetoin; Adenosine; Adenosylcobalamin; D-alanine; L-alanine; L-alanyl-L-aspartate; L-alanyl-L-glutamine; L-alanyl-L-glutamate; L-alanylglycine; L-alanyl-L-histidine; L-alanyl-L-leucine; L-alanyl-L-threonine; 7-Amino Nitrozepam; L-arabinose; Arabinotriose; Arbutin; L-arginine; Arsenobetaine; Biotin; calcium(2+); Cadmium; cellobiose; L-cysteinylglycine; Chloramphenicol; Choline; Cholate; Choline sulfate; Chloride; Carbon dioxide; Co2+; L-Carnitine; crotonobetaine; Cu2+; Clonazepam; deoxycholic acid; Gemcitabine; 2,2-Difluorodeoxyuridine; glycochenodeoxycholate; 1,4-Dihydroxy-2-naphthoate; Dopamine; 2-deoxy-D-ribose; Ethanol; Fe2+; Fe3+; Ferrichrome; Folate; Formate; D-Fructose; D-Galactose; galactitol; D-Glucosamine; gamma-butyrobetaine; glycocholate; D-glucose; L-glutamine; L-glutamate; Glycine; Glycyl-L-asparagine; Glycyl-L-aspartate; glycine betaine; Glycerol; Gly-Cys; Glycyl-L-glutamine; Glycyl-L-glutamate; Glycylleucine; Glycyl-L-methionine; Glycylphenylalanine; Glycylproline; Glycyl-L-tyrosine; proton; Water; Hg2+; L-histidine; Hypoxanthine; L-isoleucine; potassium; Kestose (2 fru, 1 glc inulin-type fructo-oligosaccharide); Kestopentaose (4 fru, 1 glc inulin-type fructo-oligosaccharide); Kestotetraose (3 fru, 1 glc inulin-type fructo-oligosaccharide); D-lactate; L-lactate; Lactulose; Lactose; L-leucine; L-lysine; Maltose; Maltohexaose; maltotriose; D-Mannose; mannotriose (beta-1,4); D-Methionine; L-methionine; L-methionyl-L-alanine; L-methionine-R-sulfoxide; L-Methionine Sulfoxide; magnesium; Mn2+; D-Mannitol; Menaquinone 7; Menaquinone 8; Sodium; Nicotinate; Nitrosochloramphenicol; Ammonium; Nitrite; Nitrazepam, Benzalin, Neozepam; O2; Ornithine; Lead; Protoheme; hydrogenphosphate; (R)-Pantothenate; L-proline; Putrescine; Ubiquinone-8; D-ribose; Riboflavin; Salicin; D-glucitol; D-serine; L-serine; Siroheme; sulfate; Spermidine; Stachyose; Succinate; Sucrose; Taurine; taurocholate; taurochenodeoxycholate; Taurodeoxycholic acid; Thiamin; L-threonine; Trehalose; L-tryptophan; Tyramine; L-tyrosine; uracil; L-valine.

Boundary reactions, extracellular space, both ways: Xanthine; aldehydo-D-xylose; Zinc.

Genes: UKK_RS18135, UKK_RS09440, UKK_RS15915, UKK_RS15595, UKK_RS08655, UKK_RS07470, UKK_RS17635, UKK_RS04050, UKK_RS18305, WP_002305297.1, UKK_RS18375, UKK_RS04055, UKK_RS18130, UKK_RS16160, UKK_RS08760, UKK_RS04555, UKK_RS18180, WP_002288411.1, UKK_RS15910, UKK_RS06235, WP_002303652.1, UKK_RS04070, UKK_RS18415, dnaG, UKK_RS04065, gyrB, UKK_RS13580, UKK_RS18370, UKK_RS11820, UKK_RS04080, UKK_RS09050, WP_002321302.1, ssb, WP_002305808.1, WP_002301801.1, UKK_RS09045, UKK_RS07495, UKK_RS04325, UKK_RS04445, UKK_RS13590, WP_002287372.1, UKK_RS04370, UKK_RS03975, UKK_RS07805, UKK_RS08680, UKK_RS13010, UKK_RS15135, UKK_RS04410, UKK_RS04350, UKK_RS04435, UKK_RS04360, UKK_RS04825, UKK_RS15550, UKK_RS10625, UKK_RS10800, UKK_RS13020, UKK_RS15400, UKK_RS10620, UKK_RS04335, UKK_RS04355, UKK_RS04405, UKK_RS15925, UKK_RS04075, UKK_RS04495, UKK_RS04300, UKK_RS17630, UKK_RS17190, UKK_RS15920, UKK_RS04085, UKK_RS13725, UKK_RS04400, UKK_RS10845, UKK_RS04415, UKK_RS04440, UKK_RS15525, UKK_RS15110, UKK_RS04455, UKK_RS14890, UKK_RS04320, UKK_RS12100, UKK_RS17460, UKK_RS04295, UKK_RS04365, UKK_RS05140, UKK_RS10840, UKK_RS15930, UKK_RS13405, UKK_RS12745, UKK_RS08830, UKK_RS05965, UKK_RS08620, UKK_RS07410, UKK_RS11465, UKK_RS14695, UKK_RS12750, UKK_RS14700, UKK_RS05135, UKK_RS04345, UKK_RS04340, UKK_RS04955, UKK_RS13005, UKK_RS04385, UKK_RS04380, UKK_RS04095, UKK_RS04045, UKK_RS13700, tilS, UKK_RS04315, UKK_RS07615, UKK_RS04330, UKK_RS04390, UKK_RS13415, UKK_RS14650, UKK_RS10850, UKK_RS07625, UKK_RS04675, UKK_RS04395, UKK_RS04375, UKK_RS17465, UKK_RS17470, UKK_RS12665, rnc, E6A31_RS12735, UKK_RS04550, UKK_RS04040, rnpA, UKK_RS18275, UKK_RS04450, UKK_RS11015, UKK_RS11010, rpoD, UKK_RS18410, UKK_RS15130, UKK_RS09800, UKK_RS12660, UKK_RS10020, UKK_RS15605